Pathway: Glyoxylate and dicarboxylate metabolism - Yersinia pestis PBM19
KEGG pathway ypw00630
Organism: Yersinia pestis PBM19 (Prokaryotes > Bacteria > Enterobacteria > Yersinia)
Derived from the reference map by orthology, which does not show that the pathway is active here.
Class: Metabolism > Carbohydrate metabolism

[Glyoxylate cycle (module M00012, complete in this genome)]
(1) Acetyl-CoA + Oxaloacetate <=> Citrate. Citrate + CoA <=> Acetyl-CoA + H2O + Oxaloacetate (R00351, EC 2.3.3.1). Catalysed by citrate synthase: gltA (CH59_744).
(2) Citrate <=> cis-Aconitate. Citrate <=> cis-Aconitate + H2O (R01325, EC 4.2.1.3). Catalysed by aconitate hydratase: acnA (CH59_3899); aconitate hydratase 2 / 2-methylisocitrate dehydratase: acnB (CH59_2633).
(3) cis-Aconitate <=> Isocitrate. Isocitrate <=> cis-Aconitate + H2O (R01900, EC 4.2.1.3). Catalysed by aconitate hydratase: acnA; aconitate hydratase 2 / 2-methylisocitrate dehydratase: acnB.
(4) Isocitrate => Glyoxylate. Isocitrate <=> Succinate + Glyoxylate (R00479, EC 4.1.3.1). Catalysed by isocitrate/methylisocitrate lyase: aceA (CH59_1638).
(5) Acetyl-CoA + Glyoxylate <=> (S)-Malate. (S)-Malate + CoA <=> Acetyl-CoA + H2O + Glyoxylate (R00472, EC 2.3.3.9). Catalysed by malate synthase: aceB (CH59_1639).
(6) (S)-Malate <=> Oxaloacetate. (S)-Malate + NAD+ <=> Oxaloacetate + NADH + H+ (R00342, EC 1.1.1.37). Catalysed by malate dehydrogenase: mdh (CH59_2529).

[Further reactions]
2-Phosphoglycolate => Glycolate. 2-Phosphoglycolate + H2O <=> Glycolate + Orthophosphate (R01334, EC 3.1.3.18). Catalysed by phosphoglycolate phosphatase: gph (CH59_2248).
Hydrogen peroxide => Oxygen. 2 Hydrogen peroxide <=> Oxygen + 2 H2O (R00009, EC 1.11.1.6). Catalysed by catalase: katA (CH59_637).
Glycine => L-Serine. 5,10-Methylenetetrahydrofolate + Glycine + H2O <=> Tetrahydrofolate + L-Serine (R00945, EC 2.1.2.1). Catalysed by glycine hydroxymethyltransferase: CH59_3166.
Hydroxypyruvate => D-Glycerate. D-Glycerate + NAD+ <=> Hydroxypyruvate + NADH + H+ (R01388, EC 1.1.1.81). Catalysed by glyoxylate/hydroxypyruvate/2-ketogluconate reductase: CH59_2035.
Hydroxypyruvate => D-Glycerate. D-Glycerate + NADP+ <=> Hydroxypyruvate + NADPH + H+ (R01392, EC 1.1.1.79, 1.1.1.81). Catalysed by glyoxylate/hydroxypyruvate/2-ketogluconate reductase: CH59_2035.
Glycine => Ammonia. Glycine + Tetrahydrofolate + NAD+ <=> 5,10-Methylenetetrahydrofolate + Ammonia + CO2 + NADH + H+ (R01221, EC 1.4.1.27). Catalysed by glycine cleavage system P protein (glycine dehydrogenase): gcvP (CH59_959); dihydrolipoyl dehydrogenase: CH59_1864, lpdA (CH59_2631); glycine cleavage system T protein (aminomethyltransferase): gcvT (CH59_957); glycine cleavage system H protein: gcvH (CH59_958).
Formate <=> CO2. Formate + NAD+ <=> H+ + CO2 + NADH (R00519, EC 1.17.1.9). Catalysed by formate dehydrogenase major subunit: fdnG (CH59_2013), CH59_2014; formate dehydrogenase iron-sulfur subunit: fdxH (CH59_2012); formate dehydrogenase subunit gamma: CH59_2011.
Glycolate <=> Glyoxylate. Glycolate + NADP+ <=> Glyoxylate + NADPH + H+ (R00465, EC 1.1.1.79). Catalysed by glyoxylate/hydroxypyruvate/2-ketogluconate reductase: CH59_2035.
L-Glutamate => L-Glutamine. ATP + L-Glutamate + Ammonia <=> ADP + Orthophosphate + L-Glutamine (R00253, EC 6.3.1.2). Catalysed by glutamine synthetase: glnA (CH59_2119).
D-Glycerate => 2-Phospho-D-glycerate. D-Glycerate + ATP <=> 2-Phospho-D-glycerate + ADP (R08572, EC 2.7.1.165). Catalysed by glycerate 2-kinase: CH59_1928.
Acetate => Acetyl-CoA. ATP + Acetate + CoA <=> AMP + Diphosphate + Acetyl-CoA (R00235, EC 6.2.1.1). Catalysed by acetyl-CoA synthetase: acs (CH59_1610).
4-Hydroxy-2-oxoglutarate <=> Pyruvate + Glyoxylate (R00470, EC 4.1.3.42). Catalysed by 2-dehydro-3-deoxyphosphogluconate aldolase / (4S)-4-hydroxy-2-oxoglutarate aldolase: eda (CH59_4055).
N-Formylderivatives => Formate. N-Formyl-L-glutamate + H2O <=> Formate + L-Glutamate (R00525, EC 3.5.1.68). Catalysed by N-formylglutamate deformylase: hutG (CH59_4159).
N-Formylderivatives => Formate. 10-Formyltetrahydrofolate + H2O <=> Formate + Tetrahydrofolate (R00944, EC 3.5.1.10). Catalysed by formyltetrahydrofolate deformylase: purU (CH59_3950).
meso-Tartaric acid <=> 2-Hydroxy-3-oxosuccinate. meso-Tartaric acid + NAD+ <=> 2-Hydroxy-3-oxosuccinate + NADH + H+ (R02545, EC 1.1.1.93). Catalysed by tartrate dehydrogenase/decarboxylase / D-malate dehydrogenase: CH59_33.
(R,R)-Tartaric acid <=> 2-Hydroxy-3-oxosuccinate. (R,R)-Tartaric acid + NAD+ <=> 2-Hydroxy-3-oxosuccinate + NADH + H+ (R06180, EC 1.1.1.93). Catalysed by tartrate dehydrogenase/decarboxylase / D-malate dehydrogenase: CH59_33.

[Modules complete in this genome]
Glyoxylate cycle (M00012)
Glycine cleavage system (M00621)
